One subsystem of AGORA2 Bacteroides vulgatus ERR2230091, a genome-scale metabolic model of Bacteroides vulgatus ERR2230091, version 2.01: 23 reactions and 10 genes.

1. adenosylcobyric acid synthase (glutamine-hydrolysing), EC 6.3.5.10
   Adenosyl cobyrinate diamide + 4 ATP + 4 L-glutamine + 4 H2O → adenosyl-cobyric acid + 4 ADP + 4 L-glutamate + 4 H+ + 4 phosphate  (cytosol)
   Genes: ERR2230091.contigs.RAST.CDS.787

2. adenosylcobinamide-phosphate synthase, EC 6.3.1.10
   adenosyl-cobyric acid + 1-Aminopropan-2-ol + ATP → Adenosyl cobinamide + ADP + H+ + phosphate  (cytosol)
   Genes: ERR2230091.contigs.RAST.CDS.785

3. Adenosyl cobinamide kinase, EC 2.7.1.156
   Adenosyl cobinamide + ATP → Adenosyl cobinamide phosphate + ADP + H+  (cytosol)
   Genes: ERR2230091.contigs.RAST.CDS.780

4. Adenosyl cobinamide phosphate guanyltransferase, EC 2.7.1.156
   Adenosyl cobinamide phosphate + GTP + H+ → Adenosine-GDP-cobinamide + Diphosphate  (cytosol)
   Genes: ERR2230091.contigs.RAST.CDS.780

5. Adenosylcobalamin 5-phosphate synthase, EC 3.1.3.73
   Adenosine-GDP-cobinamide + N1-(alpha-D-ribosyl)-5,6-dimethylbenzimidazole → Adenosylcobalamin + GMP + H+  (cytosol)
   Genes: ERR2230091.contigs.RAST.CDS.782

6. Adenosyl cobinamide kinase (GTP), EC 2.7.1.156
   Adenosyl cobinamide + GTP → Adenosyl cobinamide phosphate + GDP + H+  (cytosol)
   Genes: ERR2230091.contigs.RAST.CDS.780

7. Cobinamide adenyltransferase, EC 2.5.1.17
   ATP + Cobinamide + H+ ⇌ Adenosyl cobinamide + triphosphate(5-)  (cytosol)

8. adenosylcobinamide-phosphate synthase, EC 6.3.1.10
   adenosyl-cobyric acid + D-1-Aminopropan-2-ol O-phosphate + ATP → Adenosyl cobinamide phosphate + ADP + H+ + phosphate  (cytosol)
   Genes: ERR2230091.contigs.RAST.CDS.785

9. precorrin-8X methylmutase, EC 5.4.1.2
   cobalt-precorrin 8 ⇌ Cobyrinate  (cytosol)
   Genes: ERR2230091.contigs.RAST.CDS.808

10. Oxygen Independent coproporphyrinogen-III oxidase, EC 1.3.99.22
   2 S-Adenosyl-L-methionine + Coproporphyrinogen III → 2 CO2 + 2 5-Deoxyadenosine + 2 L-methionine + Protoporphyrinogen IX  (cytosol)

11. precorrin-3B C17-methyltransferase, EC 2.1.1.131
   S-Adenosyl-L-methionine + Precorrin 3B → S-Adenosyl-L-homocysteine + 3 H+ + Precorrin 4  (cytosol)
   Genes: ERR2230091.contigs.RAST.CDS.808

12. precorrin-4 C11-methyltransferase, EC 2.1.1.133
   S-Adenosyl-L-methionine + Precorrin 4 → S-Adenosyl-L-homocysteine + H+ + Precorrin 5  (cytosol)
   Genes: ERR2230091.contigs.RAST.CDS.810

13. precorrin-8X methylmutase, EC 5.4.1.2
   H+ + Precorrin 8 → Hydrogenobyrinate  (cytosol)
   Genes: ERR2230091.contigs.RAST.CDS.808

14. alpha-ribazole 5-phosphate phosphatase, EC 3.1.3.-
   N1-(5-Phospho-alpha-D-ribosyl)-5,6-dimethylbenzimidazole + H2O → phosphate + N1-(alpha-D-ribosyl)-5,6-dimethylbenzimidazole  (cytosol)
   Genes: ERR2230091.contigs.RAST.CDS.783

15. threonine-phosphate decarboxylase, EC 4.1.1.81
   H+ + L-Threonine O-3-phosphate → D-1-Aminopropan-2-ol O-phosphate + CO2  (cytosol)
   Genes: ERR2230091.contigs.RAST.CDS.786

16. uroporphyrinogen methyltransferase, EC 2.1.1.107
   2 S-Adenosyl-L-methionine + Uroporphyrinogen III → 2 S-Adenosyl-L-homocysteine + dihydrosirohydrochlorin + H+  (cytosol)

17. precorrin-2 C20-methyltransferase, EC 2.1.1.130
   S-Adenosyl-L-methionine + dihydrosirohydrochlorin → S-Adenosyl-L-homocysteine + H+ + Precorrin 3 A  (cytosol)
   Genes: ERR2230091.contigs.RAST.CDS.815

18. sirohydrochlorin dehydrogenase (NAD), EC 1.3.1.76, 2.1.1.107
   dihydrosirohydrochlorin + NAD+ → H+ + NADH + sirohydrochlorin  (cytosol)

19. sirohydrochlorin cobaltochelatase, irreversible, EC 4.99.1.3
   Co2+ + sirohydrochlorin → cobalt-precorrin 2 + H+  (cytosol)
   Genes: ERR2230091.contigs.RAST.CDS.794

20. precorrin-2 C20-methyltransferase, EC 2.1.1.130
   S-Adenosyl-L-methionine + cobalt-precorrin 2 → S-Adenosyl-L-homocysteine + cobalt-precorrin 3 + H+  (cytosol)
   Genes: ERR2230091.contigs.RAST.CDS.815

21. precorrin-3B C17-methyltransferase, EC 2.1.1.131
   S-Adenosyl-L-methionine + cobalt-precorrin 3 → S-Adenosyl-L-homocysteine + cobalt-precorrin 4  (cytosol)
   Genes: ERR2230091.contigs.RAST.CDS.808

22. precorrin-4 C11-methyltransferase, EC 2.1.1.133
   S-Adenosyl-L-methionine + cobalt-precorrin 4 → S-Adenosyl-L-homocysteine + cobalt-precorrin 5 + H+  (cytosol)
   Genes: ERR2230091.contigs.RAST.CDS.810

23. sirohydrochlorin ferrochelatase, EC 2.1.1.107, 1.3.1.76, 4.99.1.4
   Fe2+ + sirohydrochlorin → 3 H+ + Siroheme  (cytosol)
   Genes: ERR2230091.contigs.RAST.CDS.794

Genes: ERR2230091.contigs.RAST.CDS.780, ERR2230091.contigs.RAST.CDS.785, ERR2230091.contigs.RAST.CDS.787, ERR2230091.contigs.RAST.CDS.782, ERR2230091.contigs.RAST.CDS.815, ERR2230091.contigs.RAST.CDS.808, ERR2230091.contigs.RAST.CDS.810, ERR2230091.contigs.RAST.CDS.783, ERR2230091.contigs.RAST.CDS.794, ERR2230091.contigs.RAST.CDS.786

Subsystem: Vitamin B12 metabolism